One subsystem of Carnobacterium_maltaromaticum_A35_bc79_testmultiplegenomes (TheMEMOLab/SalmonMicrobialGenomeAtlas_SMGA), a genome-scale metabolic model of Carnobacterium maltaromaticum: 18 reactions and 3 genes.

- L-alanyl-L-aspartate + H2O <=> L-alanine + L-aspartate in the cytosol. Hydrolysis of L-alanyl-L-aspartate, encoded by (Carnobacterium_maltaromaticum_A35_bc79__testmultiplegenomes.RAST.CDS.940 or Carnobacterium_maltaromaticum_A35_bc79__testmultiplegenomes.RAST.CDS.2929) or Carnobacterium_maltaromaticum_A35_bc79__testmultiplegenomes.RAST.CDS.2548.
- L-alanyl-L-glutamine + H2O <=> L-alanine + L-glutamine in the cytosol. Hydrolysis of L-alanyl-L-glutamine, encoded by (Carnobacterium_maltaromaticum_A35_bc79__testmultiplegenomes.RAST.CDS.940 or Carnobacterium_maltaromaticum_A35_bc79__testmultiplegenomes.RAST.CDS.2929) or Carnobacterium_maltaromaticum_A35_bc79__testmultiplegenomes.RAST.CDS.2548.
- L-alanyl-L-glutamate + H2O <=> L-alanine + L-glutamate in the cytosol. Hydrolysis of L-alanyl-L-glutamate, encoded by (Carnobacterium_maltaromaticum_A35_bc79__testmultiplegenomes.RAST.CDS.940 or Carnobacterium_maltaromaticum_A35_bc79__testmultiplegenomes.RAST.CDS.2929) or Carnobacterium_maltaromaticum_A35_bc79__testmultiplegenomes.RAST.CDS.2548.
- L-alanylglycine + H2O <=> L-alanine + Glycine in the cytosol. Hydrolysis of L-alanylglycine, encoded by (Carnobacterium_maltaromaticum_A35_bc79__testmultiplegenomes.RAST.CDS.940 or Carnobacterium_maltaromaticum_A35_bc79__testmultiplegenomes.RAST.CDS.2929) or Carnobacterium_maltaromaticum_A35_bc79__testmultiplegenomes.RAST.CDS.2548.
- L-alanyl-L-histidine + H2O <=> L-alanine + L-histidine in the cytosol. Hydrolysis of L-alanyl-L-histidine, encoded by (Carnobacterium_maltaromaticum_A35_bc79__testmultiplegenomes.RAST.CDS.2929 or Carnobacterium_maltaromaticum_A35_bc79__testmultiplegenomes.RAST.CDS.940) or Carnobacterium_maltaromaticum_A35_bc79__testmultiplegenomes.RAST.CDS.2548.
- L-alanyl-L-leucine + H2O <=> L-alanine + L-leucine in the cytosol. Hydrolysis of L-alanyl-L-leucine, encoded by (Carnobacterium_maltaromaticum_A35_bc79__testmultiplegenomes.RAST.CDS.2929 or Carnobacterium_maltaromaticum_A35_bc79__testmultiplegenomes.RAST.CDS.940) or Carnobacterium_maltaromaticum_A35_bc79__testmultiplegenomes.RAST.CDS.2548.
- L-alanyl-L-threonine + H2O <=> L-alanine + L-threonine in the cytosol. Hydrolysis of L-alanyl-L-threonine, encoded by (Carnobacterium_maltaromaticum_A35_bc79__testmultiplegenomes.RAST.CDS.940 or Carnobacterium_maltaromaticum_A35_bc79__testmultiplegenomes.RAST.CDS.2929) or Carnobacterium_maltaromaticum_A35_bc79__testmultiplegenomes.RAST.CDS.2548.
- H2O + L-methionyl-L-alanine <=> L-alanine + L-methionine in the cytosol. Hydrolysis of L-methionyl-L-alanine, encoded by (Carnobacterium_maltaromaticum_A35_bc79__testmultiplegenomes.RAST.CDS.2929 or Carnobacterium_maltaromaticum_A35_bc79__testmultiplegenomes.RAST.CDS.940) or Carnobacterium_maltaromaticum_A35_bc79__testmultiplegenomes.RAST.CDS.2548.
- Glycyl-L-methionine + H2O <=> Glycine + L-methionine in the cytosol. Hydrolysis of Glycyl-L-methionine, encoded by (Carnobacterium_maltaromaticum_A35_bc79__testmultiplegenomes.RAST.CDS.940 or Carnobacterium_maltaromaticum_A35_bc79__testmultiplegenomes.RAST.CDS.2929) or Carnobacterium_maltaromaticum_A35_bc79__testmultiplegenomes.RAST.CDS.2548.
- Glycyl-L-asparagine + H2O <=> L-asparagine + Glycine in the cytosol. Hydrolysis of Glycyl-L-asparagine, encoded by (Carnobacterium_maltaromaticum_A35_bc79__testmultiplegenomes.RAST.CDS.2929 or Carnobacterium_maltaromaticum_A35_bc79__testmultiplegenomes.RAST.CDS.940) or Carnobacterium_maltaromaticum_A35_bc79__testmultiplegenomes.RAST.CDS.2548.
- Glycyl-L-aspartate + H2O <=> L-aspartate + Glycine in the cytosol. Hydrolysis of Glycyl-L-aspartate, encoded by (Carnobacterium_maltaromaticum_A35_bc79__testmultiplegenomes.RAST.CDS.940 or Carnobacterium_maltaromaticum_A35_bc79__testmultiplegenomes.RAST.CDS.2929) or Carnobacterium_maltaromaticum_A35_bc79__testmultiplegenomes.RAST.CDS.2548.
- Glycyl-L-glutamine + H2O <=> L-glutamine + Glycine in the cytosol. Hydrolysis of Glycyl-L-glutamine, encoded by (Carnobacterium_maltaromaticum_A35_bc79__testmultiplegenomes.RAST.CDS.2929 or Carnobacterium_maltaromaticum_A35_bc79__testmultiplegenomes.RAST.CDS.940) or Carnobacterium_maltaromaticum_A35_bc79__testmultiplegenomes.RAST.CDS.2548.
- Glycyl-L-glutamate + H2O <=> L-glutamate + Glycine in the cytosol. Hydrolysis of Glycyl-L-glutamate, encoded by (Carnobacterium_maltaromaticum_A35_bc79__testmultiplegenomes.RAST.CDS.2929 or Carnobacterium_maltaromaticum_A35_bc79__testmultiplegenomes.RAST.CDS.940) or Carnobacterium_maltaromaticum_A35_bc79__testmultiplegenomes.RAST.CDS.2548.
- Glycylleucine + H2O <=> Glycine + L-leucine in the cytosol. Hydrolysis of Glycylleucine (EC 3.4.11.2), encoded by (Carnobacterium_maltaromaticum_A35_bc79__testmultiplegenomes.RAST.CDS.940 or Carnobacterium_maltaromaticum_A35_bc79__testmultiplegenomes.RAST.CDS.2929) or Carnobacterium_maltaromaticum_A35_bc79__testmultiplegenomes.RAST.CDS.2548.
- Glycylphenylalanine + H2O <=> Glycine + L-phenylalanine in the cytosol. Hydrolysis of Glycylphenylalanine (EC 3.4.11.2, 3.4.13), encoded by (Carnobacterium_maltaromaticum_A35_bc79__testmultiplegenomes.RAST.CDS.940 or Carnobacterium_maltaromaticum_A35_bc79__testmultiplegenomes.RAST.CDS.2929) or Carnobacterium_maltaromaticum_A35_bc79__testmultiplegenomes.RAST.CDS.2548.
- Glycylproline + H2O <=> Glycine + L-proline in the cytosol. Hydrolysis of Prolylglycine (EC 3.4.13.18), encoded by (Carnobacterium_maltaromaticum_A35_bc79__testmultiplegenomes.RAST.CDS.2929 or Carnobacterium_maltaromaticum_A35_bc79__testmultiplegenomes.RAST.CDS.940) or Carnobacterium_maltaromaticum_A35_bc79__testmultiplegenomes.RAST.CDS.2548.
- Glycyl-L-tyrosine + H2O <=> Glycine + L-tyrosine in the cytosol. Hydrolysis of Glycyl-L-tyrosine, encoded by (Carnobacterium_maltaromaticum_A35_bc79__testmultiplegenomes.RAST.CDS.940 or Carnobacterium_maltaromaticum_A35_bc79__testmultiplegenomes.RAST.CDS.2929) or Carnobacterium_maltaromaticum_A35_bc79__testmultiplegenomes.RAST.CDS.2548.
- Gly-Cys + H2O => L-cysteine + Glycine in the cytosol. Gly-Cys aminopeptidase, encoded by (Carnobacterium_maltaromaticum_A35_bc79__testmultiplegenomes.RAST.CDS.2929 or Carnobacterium_maltaromaticum_A35_bc79__testmultiplegenomes.RAST.CDS.940) or Carnobacterium_maltaromaticum_A35_bc79__testmultiplegenomes.RAST.CDS.2548.

Genes: Carnobacterium_maltaromaticum_A35_bc79__testmultiplegenomes.RAST.CDS.940, Carnobacterium_maltaromaticum_A35_bc79__testmultiplegenomes.RAST.CDS.2929, Carnobacterium_maltaromaticum_A35_bc79__testmultiplegenomes.RAST.CDS.2548

Subsystem: Peptide metabolism